PWY-8427 in an organism or community that the file does not name
Subsystem of R_gnavus (DriesClose/Validation-PaRMMoSaHN), a genome-scale metabolic model of an organism or community that the file does not name. It holds 25 reactions and 6 genes.

reaction | equation | compartment | EC | gene rule | PMID
rxn05329_c0: (3R)-3-Hydroxybutanoyl-[acyl-carrier-protein] hydro-lyase | (R)-3-Hydroxybutanoyl-[acyl-carrier protein] => H2O + But-2-enoyl-[acyl-carrier protein] | cytosol | 4.2.1.59, 4.2.1.58, 4.2.1.60, 4.2.1.61 | BPNJPA_01095 | -
rxn07981_c0: 3-hydroxyacyl-[acyl-carrier-protein] dehydratase (n-C4:0) | (R)-3-Hydroxyacyl-[acyl-carrier protein] <=> H2O + But-2-enoyl-[acyl-carrier protein] | cytosol | 4.2.1.59, 4.2.1.58, 4.2.1.60, 4.2.1.61 | BPNJPA_01095 | -
rxn05330_c0: (3R)-3-Hydroxybutanoyl-[acyl-carrier-protein] hydro-lyase | D-3-Hydroxyhexanoyl-[acp] <=> H2O + (2E)-Hexenoyl-[acp] | cytosol | 2.3.1.85, 2.3.1.86 | BPNJPA_01095 or BPNJPA_01110 or BPNJPA_01115 or BPNJPA_11620 or BPNJPA_12685 | -
rxn05332_c0: (3R)-3-Hydroxypalmitoyl-[acyl-carrier-protein] hydro-lyase | R-3-hydroxypalmitoyl-acyl-carrierprotein- <=> H2O + (2E)-Hexadecenoyl-[acp] | cytosol | 2.3.1.85, 2.3.1.86 | BPNJPA_01095 or BPNJPA_01110 or BPNJPA_01115 or BPNJPA_11620 or BPNJPA_12685 | -
rxn05334_c0: (3R)-3-Hydroxybutanoyl-[acyl-carrier-protein] hydro-lyase | (R)-3-Hydroxyoctanoyl-[acyl-carrier protein] => H2O + (2E)-Octenoyl-[acp] | cytosol | 2.3.1.85, 2.3.1.86 | BPNJPA_01095 or BPNJPA_01110 or BPNJPA_01115 or BPNJPA_11620 or BPNJPA_12685 | -
rxn05335_c0: (3R)-3-Hydroxypalmitoyl-[acyl-carrier-protein] hydro-lyase | HMA <=> H2O + (2E)-Tetradecenoyl-[acp] | cytosol | 2.3.1.85, 2.3.1.86 | BPNJPA_01095 or BPNJPA_01110 or BPNJPA_01115 or BPNJPA_11620 or BPNJPA_12685 | -
rxn05336_c0: (3R)-3-Hydroxypalmitoyl-[acyl-carrier-protein]:NADP+ oxidoreductase | NADP + R-3-hydroxypalmitoyl-acyl-carrierprotein- <=> H+ + NADPH + 3-oxohexadecanoyl-acp | cytosol | 2.3.1.85, 2.3.1.86 | BPNJPA_01110 or BPNJPA_01115 or BPNJPA_11620 or BPNJPA_12635 or BPNJPA_12685 | -
rxn05337_c0: (3R)-3-Hydroxyhexanoyl-[acyl-carrier-protein]:NADP+ oxidoreductase | NADP + D-3-Hydroxyhexanoyl-[acp] <=> H+ + NADPH + 3-Oxohexanoyl-[acp] | cytosol | 2.3.1.85, 2.3.1.86 | BPNJPA_01110 or BPNJPA_01115 or BPNJPA_11620 or BPNJPA_12635 or BPNJPA_12685 | -
rxn05338_c0: (3R)-3-Hydroxydecanoyl-[acyl-carrier-protein]:NADP+ oxidoreductase | H+ + NADPH + 3-oxodecanoyl-acp => NADP + (R)-3-Hydroxydecanoyl-[acyl-carrier protein] | cytosol | 2.3.1.85, 2.3.1.86 | BPNJPA_01110 or BPNJPA_01115 or BPNJPA_11620 or BPNJPA_12635 or BPNJPA_12685 | -
rxn05333_c0: (3R)-3-Hydroxybutanoyl-[acyl-carrier-protein] hydro-lyase | (R)-3-Hydroxydecanoyl-[acyl-carrier protein] <=> H2O + (2E)-Decenoyl-[acp] | cytosol | 2.3.1.85, 2.3.1.86 | BPNJPA_01095 or BPNJPA_01110 or BPNJPA_01115 or BPNJPA_11620 or BPNJPA_12685 | -
rxn05339_c0: (3R)-3-Hydroxybutanoyl-[acyl-carrier protein]:NADP+ oxidoreductase | NADP + (R)-3-Hydroxybutanoyl-[acyl-carrier protein] <=> H+ + NADPH + Acetoacetyl-ACP | cytosol | 2.3.1.85, 2.3.1.86 | BPNJPA_01110 or BPNJPA_01115 or BPNJPA_11620 or BPNJPA_12635 or BPNJPA_12685 | -
rxn05340_c0: (3R)-3-Hydroxydodecanoyl-[acyl-carrier-protein]:NADP+ oxidoreductase | NADP + D-3-Hydroxydodecanoyl-[acp] <=> H+ + NADPH + 3-oxododecanoyl-acp | cytosol | 2.3.1.85, 2.3.1.86 | BPNJPA_01110 or BPNJPA_01115 or BPNJPA_11620 or BPNJPA_12635 or BPNJPA_12685 | -
rxn05341_c0: (3R)-3-Hydroxyoctanoyl-[acyl-carrier-protein]:NADP+ oxidoreductase | NADP + (R)-3-Hydroxyoctanoyl-[acyl-carrier protein] <=> H+ + NADPH + 3-oxooctanoyl-acp | cytosol | 2.3.1.85, 2.3.1.86 | BPNJPA_01110 or BPNJPA_01115 or BPNJPA_11620 or BPNJPA_12635 or BPNJPA_12685 | -
rxn05342_c0: (3R)-3-Hydroxytetradecanoyl-[acyl-carrier-protein]:NADP+ oxidoreductase | NADP + HMA <=> H+ + NADPH + 3-oxotetradecanoyl-acp | cytosol | 2.3.1.85, 2.3.1.86 | BPNJPA_01110 or BPNJPA_01115 or BPNJPA_11620 or BPNJPA_12635 or BPNJPA_12685 | -
rxn06698_c0: (3R)-3-Hydroxypalmitoyl-[acyl-carrier protein] hydro-lyase | R-3-hydroxypalmitoyl-acyl-carrierprotein- <=> H2O + 2-Hexadecenoyl-[acyl-carrier protein] | cytosol | 4.2.1.59, 4.2.1.58, 4.2.1.60, 4.2.1.61 | BPNJPA_01095 | -
rxn07987_c0: 3-oxoacyl-[acyl-carrier-protein] reductase (n-C12:1) | H+ + NADPH + 3-oxo-cis-dodec-5-enoyl-[acyl-carrier protein] <=> NADP + (R)-3-hydroxy-cis-dodec-5-enoyl-[acyl-carrier protein] | cytosol | 1.1.1.100 | BPNJPA_01110 or BPNJPA_12635 | -
rxn07976_c0: 3-hydroxyacyl-[acyl-carrier-protein] dehydratase (n-C12:1) | (R)-3-hydroxy-cis-dodec-5-enoyl-[acyl-carrier protein] => H2O + trans-3-cis-5-dodecenoyl-[acyl-carrier protein] | cytosol | 4.2.1.59, 4.2.1.58, 4.2.1.60, 4.2.1.61 | BPNJPA_01095 | -
rxn07989_c0: 3-oxoacyl-[acyl-carrier-protein] reductase (n-C14:1) | H+ + NADPH + 3-oxo-cis-myristol-7-eoyl-[acyl-carrier protein] <=> NADP + (R)-3-hydroxy-cis-myristol-7-eoyl-[acyl-carrier protein] | cytosol | 1.1.1.100 | BPNJPA_01110 or BPNJPA_12635 | -
rxn07977_c0: 3-hydroxyacyl-[acyl-carrier-protein] dehydratase (n-C14:1) | (R)-3-hydroxy-cis-myristol-7-eoyl-[acyl-carrier protein] => H2O + trans-3-cis-7-myristoleoyl-[acyl-carrier protein] | cytosol | 4.2.1.59, 4.2.1.58, 4.2.1.60, 4.2.1.61 | BPNJPA_01095 | -
rxn07991_c0: 3-oxoacyl-[acyl-carrier-protein] reductase (n-C16:1) | H+ + NADPH + 3-oxo-cis-palm-9-eoyl-[acyl-carrier protein] <=> NADP + (R)-3-hydroxy-cis-palm-9-eoyl-[acyl-carrier protein] | cytosol | 1.1.1.100 | BPNJPA_01110 or BPNJPA_12635 | -
rxn07978_c0: 3-hydroxyacyl-[acyl-carrier-protein] dehydratase (n-C16:1) | (R)-3-hydroxy-cis-palm-9-eoyl-[acyl-carrier protein] => H2O + trans-3-cis-9-palmitoleoyl-[acyl-carrier protein] | cytosol | 4.2.1.59, 4.2.1.58, 4.2.1.60, 4.2.1.61 | BPNJPA_01095 | -
rxn07992_c0: 3-oxoacyl-[acyl-carrier-protein] reductase (n-C18:0) | H+ + NADPH + 3-Oxooctadecanoyl-[acyl-carrier protein] <=> NADP + R-3-Hydroxyoctadecanoyl-acyl-carrierprotein- | cytosol | 1.1.1.100 | BPNJPA_01110 or BPNJPA_12635 | -
rxn07979_c0: 3-hydroxyacyl-[acyl-carrier-protein] dehydratase (n-C18:0) | R-3-Hydroxyoctadecanoyl-acyl-carrierprotein- => H2O + trans-octadec-2-enoyl-[acyl-carrier protein] | cytosol | 4.2.1.59, 4.2.1.58, 4.2.1.60, 4.2.1.61 | BPNJPA_01095 | -
rxn07993_c0: 3-oxoacyl-[acyl-carrier-protein] reductase (n-C18:1) | H+ + NADPH + 3-oxo-cis-vacc-11-enoyl-[acyl-carrier protein] <=> NADP + (R)-3-hydroxy-cis-vacc-11-enoyl-[acyl-carrier protein] | cytosol | 1.1.1.100 | BPNJPA_01110 or BPNJPA_12635 | -
rxn07980_c0: 3-hydroxyacyl-[acyl-carrier-protein] dehydratase (n-C18:1) | (R)-3-hydroxy-cis-vacc-11-enoyl-[acyl-carrier protein] => H2O + trans-3-cis-11-vacceoyl-[acyl-carrier protein] | cytosol | 4.2.1.59, 4.2.1.58, 4.2.1.60, 4.2.1.61 | BPNJPA_01095 | -